One subsystem of Path2Models BMID000000140900, a genome-scale metabolic model of Hyphomicrobium denitrificans (strain ATCC 51888 / DSM 1869 / NCIB 11706 / TK 0415): 34 reactions and 58 genes.
The model assigns no subsystems; reactions are grouped by the KEGG pathway of their KEGG reaction, so a group may be only a fragment of its pathway. Arrows are two-way because the pipeline did not curate directions.

- ATP + L-aspartate(1-) <-> 4-phosphonato-L-aspartic acid(2-) + ADP in the intracellular. ATP:L-aspartate 4-phosphotransferase (EC 2.7.2.4), encoded by Hden_3525 or MetaCyc_GIWL_1487_MONOMER or MetaCyc_GIWL_3572_MONOMER.
- H(+) + 4-phosphonato-L-aspartic acid(2-) + NADPH <-> L-aspartate 4-semialdehyde + NADP(+) + phosphate in the intracellular. L-Aspartate-4-semialdehyde:NADP+ oxidoreductase (phosphorylating) (EC 1.2.1.11), encoded by Hden_3321 or MetaCyc_GIWL_3364_MONOMER.
- H(+) + NADH(2-) + L-aspartate 4-semialdehyde <-> L-homoserine zwitterion + NAD(+) in the intracellular. L-Homoserine:NAD+ oxidoreductase (EC 1.1.1.3), encoded by Hden_1523.
- H(+) + O-phosphonato-L-homoserine(2-) + ADP <-> ATP + L-homoserine zwitterion in the intracellular. ATP:L-homoserine O-phosphotransferase (EC 2.7.1.39), encoded by Hden_2892 or MetaCyc_GIWL_2932_MONOMER.
- H(+) + L-aspartate 4-semialdehyde + NADPH <-> L-homoserine zwitterion + NADP(+) in the intracellular. L-homoserine:NADP+ oxidoreductase (EC 1.1.1.3), encoded by Hden_1523 or MetaCyc_GIWL_1542_MONOMER.
- H(+) + 3-hydroxypyruvate + NADPH <-> D-glycerate + NADP(+) in the intracellular. D-Glycerate:NADP+ 2-oxidoreductase (EC 1.1.1.79, 1.1.1.81, 1.1.1.92), encoded by Hden_2642 or Hden_3510 or MetaCyc_GIWL_2677_MONOMER.
- H(+) + NADH(2-) + 3-hydroxypyruvate <-> D-glycerate + NAD(+) in the intracellular. D-Glycerate:NAD+ 2-oxidoreductase (EC 1.1.1.26, 1.1.1.29, 1.1.1.79, 1.1.1.81), encoded by Hden_2642 or Hden_3510 or MetaCyc_GIWL_289_MONOMER.
- H(+) + 2-phospho-D-glycerate + ADP <-> D-glycerate + ATP in the intracellular. ATP:(R)-glycerate 2-phosphotransferase (EC 2.7.1.165, 2.7.1.31), encoded by MetaCyc_GIWL_2677_MONOMER.
- H(+) + NADH(2-) + lipoylprotein <-> dihydrolipoylprotein + NAD(+) in the intracellular. dihydrolipoylprotein:NAD+ oxidoreductase (EC 1.8.1.4), encoded by Hden_0791 or Hden_0896 or Hden_1300 or Hden_3225.
- NH4(+) + dihydrolipoylprotein + (6R)-5,10-methylenetetrahydrofolate <-> (6S)-5,6,7,8-tetrahydrofolate + S(8)-aminomethyldihydrolipoylprotein in the intracellular. S-aminomethyldihydrolipoylprotein:(6S)-tetrahydrofolate aminomethyltransferase (ammonia-forming) (EC 2.1.2.10), encoded by Hden_0085 or Hden_0539 or Hden_2794 or Hden_0960.
- CO(2) + S(8)-aminomethyldihydrolipoylprotein <-> glycine + lipoylprotein in the intracellular. glycine:lipoylprotein oxidoreductase (decarboxylating and acceptor-aminomethylating) (EC 1.4.4.2), encoded by Hden_2792.
- L-serine + glyoxylate <-> glycine + 3-hydroxypyruvate in the intracellular. L-Serine:glyoxylate aminotransferase (EC 2.6.1.45), encoded by Hden_0290 or Hden_3154 or Hden_0960 or MetaCyc_GIWL_3195_MONOMER.
- H2O + sarcosine + dioxygen <-> hydrogen peroxide + glycine + formaldehyde in the intracellular. sarcosine:oxygen oxidoreductase (demethylating) (EC 1.5.3.1), encoded by Hden_3116 or Hden_3117 or Hden_3118 or Hden_3119 or MetaCyc_GIWL_3157_MONOMER or MetaCyc_GIWL_3159_MONOMER or MetaCyc_GIWL_3160_MONOMER.
- H2O + Electron-transferring flavoprotein + sarcosine <-> a reduced electron-transfer flavoprotein + glycine + formaldehyde in the intracellular. sarcosine:electron-transfer flavoprotein oxidoreductase (demethylating) (EC 1.5.8.3), encoded by Hden_3116 or Hden_3117 or Hden_3118 or Hden_3119.
- (6R)-5,10-methylenetetrahydrofolate + H2O + glycine <-> L-serine + (6S)-5,6,7,8-tetrahydrofolate in the intracellular. 5,10-Methylenetetrahydrofolate:glycine hydroxymethyltransferase (EC 2.1.2.1), encoded by Hden_0960 or Hden_0085 or Hden_0539 or Hden_2794 or MetaCyc_GIWL_971_MONOMER.
- pyruvate + L-serine <-> L-alanine zwitterion + 3-hydroxypyruvate in the intracellular. L-Serine:pyruvate aminotransferase (EC 2.6.1.51), encoded by Hden_0290 or Hden_3154.
- NH4(+) + pyruvate <-> L-serine in the intracellular. L-serine ammonia-lyase (EC 4.2.1.13, 4.3.1.15, 4.3.1.17, 4.3.1.19), encoded by Hden_1856.
- H(+) + CMP + 3-sn-phosphatidyl-L-serine <-> a CDP-diacylglycerol + L-serine in the intracellular. CDP-diacylglycerol:L-serine 3-phosphatidyltransferase (EC 2.7.8.8), encoded by Hden_0276 or MetaCyc_GIWL_279_MONOMER.
- H2O + D-glyceraldehyde 3-phosphate + L-tryptophan zwitterion <-> L-serine + (1S,2R)-1-C-(indol-3-yl)glycerol 3-phosphate(2-) in the intracellular. L-serine hydro-lyase [adding 1-C-(indol-3-yl)glycerol 3-phosphate; L-tryptophan and glyceraldehyde-3-phosphate-forming] (EC 4.2.1.20), encoded by Hden_2318 or Hden_2319 or MetaCyc_GIWL_2350_MONOMER or MetaCyc_GIWL_2349_MONOMER.
- H2O + L-cystathionine dizwitterion <-> homocysteine zwitterion + L-serine in the intracellular. L-serine hydro-lyase (adding homocysteine; L-cystathionine-forming) (EC 4.2.1.22), encoded by MetaCyc_GIWL_3558_MONOMER.
- homocysteine zwitterion + betaine <-> N,N-dimethylglycine zwitterion + L-methionine zwitterion in the intracellular. Trimethylaminoacetate:L-homosysteine S-methyltransferase (EC 2.1.1.5), encoded by Hden_1800 or Hden_2055.
- H2O + O-phospho-L-serine <-> L-serine + phosphate in the intracellular. O-phospho-L-serine phosphohydrolase (EC 3.1.3.2, 3.1.3.26, 3.1.3.3, 3.1.3.8), no gene assigned.
- H(+) + glycine + succinyl-CoA(5-) <-> CoA + CO(2) + 5-aminolevulinate in the intracellular. succinyl-CoA:glycine C-succinyltransferase (decarboxylating) (EC 2.3.1.37), encoded by Hden_0959.
- 2-oxoglutarate + glycine <-> glyoxylate + L-glutamate in the intracellular. Glycine:2-oxoglutarate aminotransferase (EC 2.6.1.4, 2.6.1.44), encoded by Hden_0290 or Hden_3154.
- 2-oxoglutarate + O-phospho-L-serine <-> 3-phospho-hydroxypyruvate + L-glutamate in the intracellular. 3-Phosphoserine:2-oxoglutarate aminotransferase (EC 2.6.1.52), encoded by Hden_0549 or Hden_2407 or MetaCyc_GIWL_555_MONOMER or MetaCyc_GIWL_2440_MONOMER.
- H(+) + NADH(2-) + 3-phospho-hydroxypyruvate <-> 3-phospho-D-glycerate + NAD(+) in the intracellular. 3-Phospho-D-glycerate:NAD+ 2-oxidoreductase (EC 1.1.1.95), no gene assigned.
- 3-phospho-D-glycerate <-> 2-phospho-D-glycerate in the intracellular. 2-Phospho-D-glycerate 2,3-phosphomutase (EC 5.4.2.1, 5.4.2.4), encoded by Hden_1971 or Hden_3325 or MetaCyc_GIWL_501_MONOMER or MetaCyc_GIWL_1998_MONOMER or MetaCyc_GIWL_2513_MONOMER or MetaCyc_GIWL_3368_MONOMER.
- 2 H(+) + NADH(2-) + L-2-amino-3-oxobutanoate <-> L-threonine zwitterion + NAD(+) in the intracellular. L-threonine:NAD+ oxidoreductase (EC 1.1.1.103), encoded by MetaCyc_GIWL_96_MONOMER.
- NH4(+) + 2-oxobutanoate <-> L-threonine zwitterion in the intracellular. L-threonine ammonia-lyase (2-oxobutanoate-forming) (EC 4.3.1.19), encoded by Hden_1856 or MetaCyc_GIWL_1878_MONOMER.
- O-phosphonato-L-homoserine(2-) + H2O <-> L-threonine zwitterion + phosphate in the intracellular. O-phospho-L-homoserine phosphate-lyase (adding water;L-threonine-forming) (EC 4.2.3.1, 4.2.99.2), encoded by Hden_2900 or MetaCyc_GIWL_2940_MONOMER.
- H2O + 2 ferricytochrome c + glycine <-> 2 H(+) + NH4(+) + 2 ferrocytochrome c + glyoxylate in the intracellular. Glycine:ferricytochrome-c oxidoreductase (deaminating) (EC 1.4.2.1), encoded by Hden_0290 or Hden_3154.
- H2O + glycine + dioxygen <-> NH4(+) + hydrogen peroxide + glyoxylate in the intracellular. glycine:oxygen oxidoreductase (deaminating) (EC 1.4.3.19, 1.4.3.3), encoded by Hden_0290 or Hden_3154.
- NH4(+) + hydrogen peroxide + methylglyoxal <-> ammonioacetone + H2O + dioxygen in the intracellular. aminoacetone:oxygen oxidoreductase(deaminating) (EC 1.4.3.21, 1.4.3.4), no gene assigned.
- H2O + L-cystathionine dizwitterion <-> NH4(+) + 2-oxobutanoate + L-cysteine zwitterion in the intracellular. L-cystathionine cysteine-lyase (deaminating; 2-oxobutanoate-forming) (EC 4.4.1.1), encoded by MetaCyc_GIWL_3558_MONOMER.

Subsystem: Glycine, serine and threonine metabolism